One subsystem of 638_or_mb1_mdr_rdr_dp_mb2_lib_bz_fix (emmaatlls/git_repository_emma), a genome-scale metabolic model of an organism or community that the file does not name: 56 reactions and 24 genes.
The model file names no subsystems; reactions are grouped by the subsystem or pathway that their identifiers have in BiGG, VMH, KEGG or MetaCyc, so a group may be only a fragment of its pathway.

reaction | equation | compartment | EC | gene rule | PMID
D-alanine-D-alanine ligase (reversible) | 2 D-Alanine + ATP ⇌ ADP + D-Alanyl-D-alanine + H+ + Phosphate | cytosol | 6.3.2.4 | PIEJJB_00855 or PIEJJB_02205 | -
UDP-N-acetylmuramoyl-L-alanyl-D-glutamyl-meso-2,6-diaminopimeloyl-D-alanyl-D-alanine synthetase | D-Alanyl-D-alanine + ATP + UDP-N-acetylmuramoyl-L-alanyl-D-gamma-glutamyl-meso-2,6-diaminopimelate → ADP + H+ + Phosphate + UDP-N-acetylmuramoyl-L-alanyl-D-glutamyl-meso-2,6-diaminopimeloyl-D-alanyl-D-alanine | cytosol | 6.3.2.10 | PIEJJB_03830 | -
Phospho-N-acetylmuramoyl-pentapeptide-transferase (meso-2,6-diaminopimelate) | Undecaprenyl phosphate + UDP-N-acetylmuramoyl-L-alanyl-D-glutamyl-meso-2,6-diaminopimeloyl-D-alanyl-D-alanine → Undecaprenyl-diphospho-N-acetylmuramoyl-L-alanyl-D-glutamyl-meso-2,6-diaminopimeloyl-D-alanyl-D-alanine + UMP | cytosol | 2.7.8.13 | PIEJJB_03831 | -
UDP-N-acetylglucosamine-N-acetylmuramyl-(pentapeptide)pyrophosphoryl-undecaprenol N-acetylglucosamine transferase | UDP-N-acetyl-D-glucosamine + Undecaprenyl-diphospho-N-acetylmuramoyl-L-alanyl-D-glutamyl-meso-2,6-diaminopimeloyl-D-alanyl-D-alanine → H+ + Undecaprenyl-diphospho-N-acetylmuramoyl-(N-acetylglucosamine)-L-ala-D-glu-meso-2,6-diaminopimeloyl-D-ala-D-ala + UDP | cytosol | 2.4.1.227 | PIEJJB_03834 | -
Fatty-acid-CoA ligase (decanoate transport via vectoral Co-A coupling) | ATP [cytosol] + Coenzyme A [cytosol] + Decanoate (n-C10:0) [periplasm] + H+ [periplasm] → AMP [cytosol] + Decanoyl-CoA (n-C10:0CoA) [cytosol] + H+ [cytosol] + Diphosphate [cytosol] | several | - | PIEJJB_03807 | -
Fatty-acid-CoA thioesterase (decanoate) | Decanoyl-CoA (n-C10:0CoA) + H2O → Coenzyme A + Decanoate (n-C10:0) + H+ | cytosol | 3.1.2.2 | PIEJJB_03625 | -
Acyl-[acyl-carrier-protein] synthetase  (n-C10:0) | Acyl carrier protein + ATP + Decanoate (n-C10:0) → AMP + Decanoyl-ACP (n-C10:0ACP) + Diphosphate | cytosol | 6.2.1.20 | PIEJJB_02308 | -
Fatty-acyl-ACP hydrolase | Decanoyl-ACP (n-C10:0ACP) + H2O → Acyl carrier protein + Decanoate (n-C10:0) + H+ | cytosol | 3.1.2.21 | - | -
Acyl-[acyl-carrier-protein] synthetase (n-C14:0) | Acyl carrier protein + ATP + Tetradecanoate (n-C14:0) → AMP + Myristoyl-ACP (n-C14:0ACP) + Diphosphate | cytosol | 6.2.1.20 | PIEJJB_02308 | -
Fatty-acyl-ACP hydrolase | H2O + Myristoyl-ACP (n-C14:0ACP) → Acyl carrier protein + H+ + Tetradecanoate (n-C14:0) | cytosol | 3.1.2.14 | PIEJJB_02971 | -
Acyl-[acyl-carrier-protein] synthetase  (n-C14:1) | Acyl carrier protein + ATP + Tetradecenoate (n-C14:1) → AMP + Diphosphate + Cis-tetradec-7-enoyl-[acyl-carrier protein] (n-C14:1) | cytosol | 6.2.1.20 | PIEJJB_02308 | -
Fatty-acyl-ACP hydrolase | H2O + Cis-tetradec-7-enoyl-[acyl-carrier protein] (n-C14:1) → Acyl carrier protein + H+ + Tetradecenoate (n-C14:1) | cytosol | 3.1.2.14 | PIEJJB_02971 | -
Acyl-[acyl-carrier-protein] synthetase  (n-C16:0) | Acyl carrier protein + ATP + Hexadecanoate (n-C16:0) → AMP + Palmitoyl-ACP (n-C16:0ACP) + Diphosphate | cytosol | 6.2.1.20 | PIEJJB_02308 | -
Fatty-acyl-ACP hydrolase | H2O + Palmitoyl-ACP (n-C16:0ACP) → Acyl carrier protein + H+ + Hexadecanoate (n-C16:0) | cytosol | 3.1.2.14 | PIEJJB_02971 | -
Acyl-[acyl-carrier-protein] synthetase  (n-C16:1) | Acyl carrier protein + ATP + Hexadecenoate (n-C16:1) → AMP + Cis-hexadec-9-enoyl-[acyl-carrier protein] (n-C16:1) + Diphosphate | cytosol | - | PIEJJB_02308 | -
Fatty-acyl-ACP hydrolase | H2O + Cis-hexadec-9-enoyl-[acyl-carrier protein] (n-C16:1) → Acyl carrier protein + H+ + Hexadecenoate (n-C16:1) | cytosol | 3.1.2.14 | PIEJJB_02971 | -
Acyl-[acyl-carrier-protein] synthetase  (n-C18:1) | Acyl carrier protein + ATP + Octadecenoate (n-C18:1) → AMP + Cis-octadec-11-enoyl-[acyl-carrier protein] (n-C18:1) + Diphosphate | cytosol | - | PIEJJB_02308 | -
Acyl-[acyl-carrier-protein] synthetase  (n-C18:0) | Acyl carrier protein + ATP + Octadecanoate (n-C18:0) → AMP + Octadecanoyl-ACP (n-C18:0ACP) + Diphosphate | cytosol | 6.2.1.20 | PIEJJB_02308 | -
Acyl-[acyl-carrier-protein] synthetase  (n-C12:0) | Acyl carrier protein + ATP + Dodecanoate (n-C12:0) → AMP + Dodecanoyl-ACP (n-C12:0ACP) + Diphosphate | cytosol | 6.2.1. | PIEJJB_02308 | -
Fatty-acyl-ACP hydrolase | Dodecanoyl-ACP (n-C12:0ACP) + H2O → Acyl carrier protein + Dodecanoate (n-C12:0) + H+ | cytosol | 3.1.2.21 | PIEJJB_02971 | -
Acyl-[acyl-carrier-protein] synthetase  (n-C8:0) | Acyl carrier protein + ATP + Octanoate (n-C8:0) → AMP + Octanoyl-ACP (n-C8:0ACP) + Diphosphate | cytosol | 6.2.1. | PIEJJB_02308 | -
Fatty-acyl-ACP hydrolase | H2O + Octanoyl-ACP (n-C8:0ACP) → Acyl carrier protein + H+ + Octanoate (n-C8:0) | cytosol | 3.1.2.21 | PIEJJB_00890 | -
Fatty-acid-CoA ligase (dodecanoate transport via vectoral Co-A coupling) | ATP [cytosol] + Coenzyme A [cytosol] + Dodecanoate (n-C12:0) [periplasm] + H+ [periplasm] → AMP [cytosol] + Dodecanoyl-CoA (n-C12:0CoA) [cytosol] + H+ [cytosol] + Diphosphate [cytosol] | several | - | PIEJJB_03807 | -
Fatty-acid-CoA thioesterase (dodecanoate) | Dodecanoyl-CoA (n-C12:0CoA) + H2O → Coenzyme A + Dodecanoate (n-C12:0) + H+ | cytosol | 3.1.2.2 | PIEJJB_03625 | -
Fatty-acid-CoA ligase (tetradecanoate transport via vectoral Co-A coupling) | ATP [cytosol] + Coenzyme A [cytosol] + H+ [periplasm] + Tetradecanoate (n-C14:0) [periplasm] → AMP [cytosol] + H+ [cytosol] + Diphosphate [cytosol] + Tetradecanoyl-CoA (n-C14:0CoA) [cytosol] | several | - | PIEJJB_03807 | -
Fatty-acid-CoA thioesterase (tetradecanoate) | H2O + Tetradecanoyl-CoA (n-C14:0CoA) → Coenzyme A + H+ + Tetradecanoate (n-C14:0) | cytosol | 3.1.2.2 | PIEJJB_03625 | -
Fatty-acid-CoA ligase (tetradecenoate transport via vectoral Co-A coupling) | ATP [cytosol] + Coenzyme A [cytosol] + H+ [periplasm] + Tetradecenoate (n-C14:1) [periplasm] → AMP [cytosol] + H+ [cytosol] + Diphosphate [cytosol] + Tetradecenoyl-CoA (n-C14:1CoA) [cytosol] | several | - | PIEJJB_03807 | -
Fatty-acid-CoA thioesterase (tetradecenoate) | H2O + Tetradecenoyl-CoA (n-C14:1CoA) → Coenzyme A + H+ + Tetradecenoate (n-C14:1) | cytosol | - | PIEJJB_03625 | -
Fatty-acid-CoA ligase (hexadecanoate transport via vectoral Co-A coupling) | ATP [cytosol] + Coenzyme A [cytosol] + H+ [periplasm] + Hexadecanoate (n-C16:0) [periplasm] → AMP [cytosol] + H+ [cytosol] + Palmitoyl-CoA (n-C16:0CoA) [cytosol] + Diphosphate [cytosol] | several | - | PIEJJB_03807 | -
Fatty-acid-CoA thioesterase (hexadecanoate) | H2O + Palmitoyl-CoA (n-C16:0CoA) → Coenzyme A + H+ + Hexadecanoate (n-C16:0) | cytosol | 3.1.2.2, 3.1.2.22 | PIEJJB_03625 | -
Fatty-acid-CoA ligase (hexadecenoate transport via vectoral Co-A coupling) | ATP [cytosol] + Coenzyme A [cytosol] + H+ [periplasm] + Hexadecenoate (n-C16:1) [periplasm] → AMP [cytosol] + H+ [cytosol] + Hexadecenoyl-CoA (n-C16:1CoA) [cytosol] + Diphosphate [cytosol] | several | - | PIEJJB_03807 | -
Fatty-acid-CoA thioesterase (hexadecenoate) | H2O + Hexadecenoyl-CoA (n-C16:1CoA) → Coenzyme A + H+ + Hexadecenoate (n-C16:1) | cytosol | - | PIEJJB_03625 | -
Fatty-acid-CoA ligase (octadecanoate transport via vectoral Co-A coupling) | ATP [cytosol] + Coenzyme A [cytosol] + H+ [periplasm] + Octadecanoate (n-C18:0) [periplasm] → AMP [cytosol] + H+ [cytosol] + Diphosphate [cytosol] + Stearoyl-CoA (n-C18:0CoA) [cytosol] | several | - | PIEJJB_03807 | -
Fatty-acid-CoA thioesterase (octadecanoate) | H2O + Stearoyl-CoA (n-C18:0CoA) → Coenzyme A + H+ + Octadecanoate (n-C18:0) | cytosol | 3.1.2.2 | PIEJJB_03625 | -
Fatty-acid-CoA ligase (octadecenoate transport via vectoral Co-A coupling) | ATP [cytosol] + Coenzyme A [cytosol] + H+ [periplasm] + Octadecenoate (n-C18:1) [periplasm] → AMP [cytosol] + H+ [cytosol] + Octadecenoyl-CoA (n-C18:1CoA) [cytosol] + Diphosphate [cytosol] | several | - | PIEJJB_03807 | -
Fatty-acid-CoA thioesterase (octadecenoate) | H2O + Octadecenoyl-CoA (n-C18:1CoA) → Coenzyme A + H+ + Octadecenoate (n-C18:1) | cytosol | - | PIEJJB_03625 | -
Fatty-acid-CoA ligase (hexanoate transport via vectoral Co-A coupling) | ATP [cytosol] + Coenzyme A [cytosol] + H+ [periplasm] + Hexanoate (n-C6:0) [periplasm] → AMP [cytosol] + H+ [cytosol] + Hexanoyl-CoA (n-C6:0CoA) [cytosol] + Diphosphate [cytosol] | several | - | PIEJJB_03807 | -
Fatty-acid-CoA thioesterase (hexanoate) | H2O + Hexanoyl-CoA (n-C6:0CoA) → Coenzyme A + H+ + Hexanoate (n-C6:0) | cytosol | - | PIEJJB_03625 | -
Fatty-acid-CoA ligase (octanoate transport via vectoral Co-A coupling) | ATP [cytosol] + Coenzyme A [cytosol] + H+ [periplasm] + Octanoate (n-C8:0) [periplasm] → AMP [cytosol] + H+ [cytosol] + Octanoyl-CoA (n-C8:0CoA) [cytosol] + Diphosphate [cytosol] | several | - | PIEJJB_03807 | -
Fatty-acid-CoA thioesterase (octanoate) | H2O + Octanoyl-CoA (n-C8:0CoA) → Coenzyme A + H+ + Octanoate (n-C8:0) | cytosol | - | PIEJJB_03625 | -
Glucosamine-1-phosphate N-acetyltransferase | Acetyl-CoA + D-Glucosamine 1-phosphate → N-Acetyl-D-glucosamine 1-phosphate + Coenzyme A + H+ | cytosol | 2.3.1.157, 2.3.1.4 | - | -
UDP-N-acetylglucosamine diphosphorylase | N-Acetyl-D-glucosamine 1-phosphate + H+ + UTP → Diphosphate + UDP-N-acetyl-D-glucosamine | cytosol | 2.7.7.23 | PIEJJB_01160 | -
UDP-N-acetylglucosamine 2-epimerase | UDP-N-acetyl-D-glucosamine ⇌ UDP-N-acetyl-D-mannosamine | cytosol | 5.1.3.14 | - | -
UDP-N-acetylglucosamine 1-carboxyvinyltransferase | Phosphoenolpyruvate + UDP-N-acetyl-D-glucosamine → Phosphate + UDP-N-acetyl-3-O-(1-carboxyvinyl)-D-glucosamine | cytosol | 2.5.1.7 | PIEJJB_00859 | -
UDP-N-acetylenolpyruvoylglucosamine reductase | H+ + Nicotinamide adenine dinucleotide phosphate - reduced + UDP-N-acetyl-3-O-(1-carboxyvinyl)-D-glucosamine → Nicotinamide adenine dinucleotide phosphate + UDP-N-acetylmuramate | cytosol | 1.3.1.98 | PIEJJB_02976 | -
UDP-N-acetylmuramoyl-L-alanine synthetase | L-Alanine + ATP + UDP-N-acetylmuramate → ADP + H+ + Phosphate + UDP-N-acetylmuramoyl-L-alanine | cytosol | 6.3.2.8 | PIEJJB_03834 | -
UDP-N-acetylmuramoyl-L-alanyl-D-glutamate synthetase | ATP + D-Glutamate + UDP-N-acetylmuramoyl-L-alanine → ADP + H+ + Phosphate + UDP-N-acetylmuramoyl-L-alanyl-D-glutamate | cytosol | 6.3.2.9 | PIEJJB_03832 | -
UDP-N-acetylmuramoyl-L-alanyl-D-glutamyl-meso-2,6-diaminopimelate synthetase | Meso-2,6-Diaminoheptanedioate + ATP + UDP-N-acetylmuramoyl-L-alanyl-D-glutamate → ADP + H+ + Phosphate + UDP-N-acetylmuramoyl-L-alanyl-D-gamma-glutamyl-meso-2,6-diaminopimelate | cytosol | 6.3.2.13 | PIEJJB_03829 | -
UTP-glucose-1-phosphate uridylyltransferase (irreversible) | D-Glucose 1-phosphate + H+ + UTP → Diphosphate + UDPglucose | cytosol | 2.7.7.64, 2.7.7.9 | PIEJJB_00178 | -
Glutamine-fructose-6-phosphate transaminase | D-Fructose 6-phosphate + L-Glutamine → D-Glucosamine 6-phosphate + L-Glutamate | cytosol | 2.6.1.16 | PIEJJB_03053 | -
Phosphoglucosamine mutase | D-Glucosamine 1-phosphate ⇌ D-Glucosamine 6-phosphate | cytosol | 5.4.2.10 | PIEJJB_03048 | -
Glutamate racemase | D-Glutamate ⇌ L-Glutamate | cytosol | 5.1.1.3 | PIEJJB_03583 | -
Myo-inositol 1-phosphatase | H2O + 1D-myo-Inositol 1-phosphate → Myo-Inositol + Phosphate | cytosol | 3.1.3.25 | PIEJJB_00418 or PIEJJB_03468 | -
Undecaprenyl-diphosphatase | H2O + Undecaprenyl diphosphate → H+ + Phosphate + Undecaprenyl phosphate | cytosol | - | PIEJJB_00088 | -
GDP-mannose phyrophosphatase | GDP-D-mannose + H2O → GMP + 2 H+ + D-Mannose 1-phosphate | cytosol | 3.6.1.-, 3.6.1.21 | PIEJJB_02740 | -
Mannose-1-phosphate guanylyltransferase (GDP) | GDP + H+ + D-Mannose 1-phosphate → GDP-D-mannose + Phosphate | cytosol | 2.7.7.22 | PIEJJB_01028 | -

Genes: PIEJJB_02308, PIEJJB_00855, PIEJJB_02205, PIEJJB_02971, PIEJJB_00890, PIEJJB_03625, PIEJJB_03807, PIEJJB_00178, PIEJJB_02740, PIEJJB_03053, PIEJJB_03583, PIEJJB_01028, PIEJJB_00418, PIEJJB_03468, PIEJJB_03831, PIEJJB_03048, PIEJJB_03829, PIEJJB_00859, PIEJJB_01160, PIEJJB_03834, PIEJJB_03832, PIEJJB_02976, PIEJJB_00088, PIEJJB_03830

Subsystem: Cell Envelope Biosynthesis